mbry_add_from_modelseeddrf_1 (xinlia/BuildGEM): Valine, leucine and isoleucine degradation
Organism: an organism or community that the file does not name
27 reactions and 20 genes.
The model file names no subsystems; reactions are grouped by the subsystem or pathway that their identifiers have in BiGG, VMH, KEGG or MetaCyc, so a group may be only a fragment of its pathway.

reaction | equation | compartment | EC | gene rule | PMID
(R)-Methylmalonyl-CoA CoA-carbonylmutase | Succinyl-CoA -> L-methylmalonyl-CoA | cytosol | 5.4.99.2 | B1812_RS09590 or B1812_RS11420 | -
Methylmalonyl-CoA epimerase | L-methylmalonyl-CoA <-> D-methylmalonyl-CoA | cytosol | 5.1.99.1 | B1812_RS01105 | -
(2S,3S)-3-hydroxy-2-methylbutanoyl-CoA:NAD+ oxidoreductase | NAD + 2-methyl-3-hydroxy-butyryl-CoA <-> NADH + H+ + 2-Methylacetoacetyl-CoA | cytosol | 1.1.1.178, 1.1.1.35 | B1812_RS13170 | -
acetyl-CoA:propanoyl-CoA 2-C-acetyltransferase | Acetyl-CoA + Propionyl-CoA <-> CoA + 2-Methylacetoacetyl-CoA | cytosol | 2.3.1.16, 2.3.1.9 | B1812_RS16320 and B1812_RS13165 | -
2-methylpropanoyl-CoA:enzyme N6-(dihydrolipoyl)lysine S-(2-methylpropanoyl)transferase | Dihydrolipoamide + Isobutyryl-CoA <-> CoA + S-(2-Methylpropionyl)-dihydrolipoamide | cytosol | 2.3.1.168 | B1812_RS16335 | -
rxn07431 | Lipoamide + 2-Methyl-1-hydroxypropyl-TPP <-> TPP + S-(2-Methylpropionyl)-dihydrolipoamide | cytosol | 1.2.4.4 | B1812_RS16330 and B1812_RS16325 | -
rxn07434 | TPP + H+ + 3MOP -> CO2 + 2-Methyl-1-hydroxybutyl-TPP | cytosol | 1.2.4.4 | B1812_RS16330 and B1812_RS16325 | -
rxn07435 | Lipoamide + 2-Methyl-1-hydroxybutyl-TPP <-> TPP + S-(2-Methylbutanoyl)-dihydrolipoamide-E | cytosol | 1.2.4.4 | B1812_RS16330 and B1812_RS16325 | -
rxn07433 | Lipoamide + 3-Methyl-1-hydroxybutyl-TPP <-> TPP + S-(3-Methylbutanoyl)-dihydrolipoamide-E | cytosol | 1.2.4.4 | B1812_RS16330 and B1812_RS16325 | -
rxn07430 | TPP + H+ + 3-Methyl-2-oxobutanoate -> CO2 + 2-Methyl-1-hydroxypropyl-TPP | cytosol | 1.2.4.4 | B1812_RS16330 and B1812_RS16325 | -
rxn07432 | TPP + H+ + 4MOP -> CO2 + 3-Methyl-1-hydroxybutyl-TPP | cytosol | 1.2.4.4 | B1812_RS16330 and B1812_RS16325 | -
3-methylbutanoyl-CoA:enzyme N6-(dihydrolipoyl)lysine S-(3-methylbutanoyl)transferase | Dihydrolipoamide + Isovaleryl-CoA <-> CoA + S-(3-Methylbutanoyl)-dihydrolipoamide-E | cytosol | 2.3.1.168 | B1812_RS16335 | -
(S)-2-methylbutanoyl-CoA:enzyme N6-(dihydrolipoyl)lysine S-(2-methylbutanoyl)transferase | Dihydrolipoamide + 2-Methylbutyryl-CoA <-> CoA + S-(2-Methylbutanoyl)-dihydrolipoamide-E | cytosol | 2.3.1.168 | B1812_RS16335 | -
(S)-3-Hydroxy-3-methylglutaryl-CoA hydro-lyase (trans-3-methylglutaconyl-CoA-forming) | HMG-CoA <-> H2O + 3-Methylglutaconyl-CoA | cytosol | 4.2.1.18 | B1812_RS16295 | -
L-Isoleucine:2-oxoglutarate aminotransferase | 2-Oxoglutarate + L-Isoleucine <-> L-Glutamate + 3MOP | cytosol | 2.6.1.42 | B1812_RS09265 and B1812_RS19650 | -
L-Valine:2-oxoglutarate aminotransferase | 2-Oxoglutarate + L-Valine <-> L-Glutamate + 3-Methyl-2-oxobutanoate | cytosol | 2.6.1.42, 2.6.1.6 | B1812_RS09265 and B1812_RS19650 | -
L-Leucine:2-oxoglutarate aminotransferase | 2-Oxoglutarate + L-Leucine <-> L-Glutamate + 4MOP | cytosol | 2.6.1.42, 2.6.1.6, 2.6.1.67 | B1812_RS09265 and B1812_RS19650 | -
(S)-3-Hydroxyisobutyryl-CoA hydro-lyase | H2O + Methacrylyl-CoA <-> (S)-3-Hydroxyisobutyryl-CoA | cytosol | 4.2.1.17 | B1812_RS02275 and B1812_RS17255 and B1812_RS00705 | -
(S)-3-Hydroxyisobutyryl-CoA hydrolase | H2O + (S)-3-Hydroxyisobutyryl-CoA -> CoA + H+ + 3-Hydroxyisobutyrate | cytosol | 3.1.2.4 | B1812_RS16315 | -
(2S,3S)-3-Hydroxy-2-methylbutanoyl-CoA hydro-liase | 2-methyl-3-hydroxy-butyryl-CoA <-> H2O + Tiglyl-CoA | cytosol | 4.2.1.17 | (B1812_RS02275 and B1812_RS17255 and B1812_RS00705) or B1812_RS13170 | -
3-Hydroxyisopentyl-CoA hydro-lyase | 3-Hydroxyisovaleryl-CoA <-> H2O + Dimethylacryloyl-CoA | cytosol | 4.2.1.17 | - | -
3-Methylbutanoyl-CoA:(acceptor) 2,3-oxidoreductase | FADH2 + Dimethylacryloyl-CoA -> FAD + H+ + Isovaleryl-CoA | cytosol | 1.3.8.4, 1.3.99.10, 1.3.99.3 | B1812_RS16285 | -
3-Methylcrotonoyl-CoA:carbon-dioxide ligase (ADP-forming) | ATP + H2CO3 + Dimethylacryloyl-CoA -> ADP + Phosphate + H+ + 3-Methylglutaconyl-CoA | cytosol | 6.4.1.4 | B1812_RS16300 or B1812_RS16290 | -
(S)-Methylmalonate semialdehyde:NAD+ oxidoreductase | H2O + NAD + 3-Oxo-2-methylpropanoate -> Methylmalonate + NADH + 2 H+ | cytosol | 1.2.1.3 | - | -
3-Hydroxy-2-methylpropanoate:NAD+ oxidoreductase | (2R)-3-hydroxy-2-methylpropanoate + NAD <-> (2S)-2-methyl-3-oxopropanoate + NADH + H+ | cytosol | 1.1.1.31, 1.1.1.35 | - | -
(S)-Methylmalonate semialdehyde:NAD+ oxidoreductase (CoA-propanoylating) | NAD + CoA + (2S)-2-methyl-3-oxopropanoate -> NADH + CO2 + Propionyl-CoA | cytosol | 1.2.1.27 | - | -
Propanoyl-CoA:carbon-dioxide ligase (ADP-forming) | ATP + Propionyl-CoA + H2CO3 -> ADP + Phosphate + H+ + D-methylmalonyl-CoA | cytosol | 6.4.1.3 | B1812_RS10760 | -

Genes: B1812_RS01105, B1812_RS09590, B1812_RS11420, B1812_RS16330, B1812_RS16325, B1812_RS16315, B1812_RS10760, B1812_RS13170, B1812_RS16335, B1812_RS16295, B1812_RS09265, B1812_RS19650, B1812_RS02275, B1812_RS17255, B1812_RS00705, B1812_RS16285, B1812_RS16300, B1812_RS16290, B1812_RS16320, B1812_RS13165